Glutamate metabolism in Enterococcus faecium VAN 345
Subsystem of AGORA2 Enterococcus faecium VAN 345, a genome-scale metabolic model of Enterococcus faecium VAN 345, version 2.01. It holds 5 reactions and 5 genes.

reaction | equation | compartment | EC | gene rule | PMID
GLUR: glutamate racemase | D-Glutamate <-> L-glutamate | cytosol | 5.1.1.3 | 1157471.3.2246.peg | -
ALATA_L: L-Alanine Transaminase | 2-Oxoglutarate + L-alanine <-> L-glutamate + Pyruvate | cytosol | 2.6.1.2 | 1157471.3.2357.peg | -
GLNS: Glutamine Synthetase | ATP + L-glutamate + Ammonium -> ADP + L-glutamine + H+ + phosphate | cytosol | 6.3.1.2 | 1157471.3.759_18.peg | -
GLUN: glutaminase | L-glutamine + H2O -> L-glutamate + Ammonium | cytosol | 1.4.1.13, 1.4.7.1, 3.5.1.2, 3.5.1.38, 4.3.3.6, 6.3.4.2, 6.3.5.2, 6.3.5.4, 6.3.5.5 | 1157471.3.2076.peg | -
GLUDy: glutamate dehydrogenase (NADP) | L-glutamate + H2O + NADP+ <-> 2-Oxoglutarate + H+ + NADPH + Ammonium | cytosol | 1.4.1.4 | 1157471.3.1797_8.peg | -